Organism: Saccharomyces cerevisiae
Category: Metabolite Pathway / Metabolic

## Summary
The biosynthesis of cardiolipin (CL) begins in the endoplasmic reticulum. Glycerone phosphate interacts with an NADPH resulting in the release of NADP and glycerol 3-phosphate. Glycerol 3-phosphate reacts with glycerol-3-phosphate O-acyltransferase resulting in the release of 1-acyl-sn-glycerol 3-phosphate (lysophosphatidic acid or LysoPA). The resulting compound reacts with an acyl-CoA via lysophosphatidate acyltransferase, resulting in the release of a phosphatidic acid (PA or 1,2-diacyl-sn-glycerol 3-phosphate). Phosphatidic acid is transported to the mitochondrial outer membrane. Once in, it gets transported into the mitochondrial inner membrane. The phosphatidic acid reacts with cytidine triphosphate through a phosphatidate cytidyltransferase resulting in the release of a CDP-diacylglycerol (CDP-DG). The resulting compound reacts with a glycerol 3-phosphate through a CDP-diacylglycerol-glycerol-3-phosphate 3-phosphatidyltransferase resulting in the release of cytidine monophosphate and phosphatidylglycerophosphate (PGP). PGP reacts with phosphatidylglycerophosphatase GEP4 resulting in the release of phosphatidylglycerol (PG). PG reacts with a CDP-DG through a cardiolipin synthase resulting in the release of CL and cytidine monophosphate. Cardiolipin remodelling begins with the removal of an acyl chain to form 1-monolysocardiolipin (1-MLCL) via the lipase Cld1p. This is followed by the enzyme Taz1p transferring an acyl chain from a phospholipid (e.g. phosphatidylcholine) to reform cardiolipin.

## Steps
1. Hydrogen Ion + Glycerone phosphate + NADPH => NADP + Glycerol 3-phosphate
2. (2E)-Hexadecenoyl-CoA + Glycerol 3-phosphate => Coenzyme A + 1-palmitoylglycerol 3-phosphate; enzyme: Glycerol-3-phosphate O-acyltransferase (GPT2, SCT1)
3. Palmityl-CoA + 1-palmitoylglycerol 3-phosphate => Coenzyme A + PA(10:0/15:1(9Z)); enzyme: oleoyl-CoA: lysophosphatidate acyltransferase (LOA1, ALE1, TGL4, SLC1, TGL5)
4. Transport: PA(10:0/15:1(9Z)) [Endoplasmic Reticulum] => PA(10:0/15:1(9Z)) [Mitochondrial Outer Membrane]; transporter: ERMES COMPLEX (MMM1, MDM12, MDM10, MDM34)
5. Transport: PA(10:0/15:1(9Z)) [Mitochondrial Outer Membrane] => PA(10:0/15:1(9Z)) [Inner Membrane]; transporter: Ups1/Mdm35p heterodimer (UPS1, MDM35)
6. Cytidine triphosphate + PA(10:0/15:1(9Z)) + Hydrogen Ion => Pyrophosphate + CDP-DG(10:0/15:1(9Z)); enzyme: Phosphatidate cytidylyltransferase (CDS1, TAM41); EC 2.7.7.41
7. Glycerol 3-phosphate + CDP-DG(10:0/15:1(9Z)) => Cytidine monophosphate + PGP(16:0/16:0) + Hydrogen Ion; enzyme: CDP-diacylglycerol--glycerol-3-phosphate 3-phosphatidyltransferase (PGS1); EC 2.7.8.5
8. Water + PGP(16:0/16:0) => PG(16:0/16:0) + Phosphate; enzyme: Phosphatidylglycerophosphatase GEP4, mitochondrial (GEP4); EC 3.1.3.27
9. PG(16:0/16:0) + CDP-DG(15:1(9Z)/24:1(11Z)) => Cytidine monophosphate + Hydrogen Ion + CL(10:0/15:1(9Z)/15:1(9Z)/24:1(11Z)); enzyme: Cardiolipin synthase (CMP-forming) (CRD1); EC 2.7.8.41
10. CL(10:0/15:1(9Z)/15:1(9Z)/24:1(11Z)) => CL(10:0/15:1(9Z)/15:1(9Z)/24:1(11Z)) (the change is not specified)
11. CL(10:0/15:1(9Z)/15:1(9Z)/24:1(11Z)) => 1-MLCL(0:0/10:0/15:1(9Z)/15:1(9Z)); enzyme: lipase Cldp1 (CENPK1137D_3078)
12. 1-MLCL(0:0/10:0/15:1(9Z)/15:1(9Z)) => 2-MLCL(10:0/15:1(9Z)/15:1(9Z)/0:0)
13. 2-MLCL(10:0/15:1(9Z)/15:1(9Z)/0:0) => 2-MLCL(10:0/15:1(9Z)/15:1(9Z)/0:0) (the change is not specified)
14. 2-MLCL(10:0/15:1(9Z)/15:1(9Z)/0:0) => CL(10:0/15:1(9Z)/15:1(9Z)/24:1(11Z)); enzyme: transacylase Taz1p (CENPK1137D_1833)

## Proteins
Glycerol-3-phosphate O-acyltransferase 2 (GPT2, P36148); Glycerol-3-phosphate O-acyltransferase 1 (SCT1, P32784); acyl-CoA:lyso-phospholipid acyltransferase (ALE1, Q08548); Probable 1-acyl-sn-glycerol-3-phosphate acyltransferase (SLC1, P33333); Lipase 4 (TGL4, P36165); Lysophosphatidic acid:oleoyl-CoA acyltransferase 1 (LOA1, Q06508); Lipase 5 (TGL5, Q12043); CDP-diacylglycerol--glycerol-3-phosphate 3-phosphatidyltransferase (PGS1, P25578); Phosphatidate cytidylyltransferase, mitochondrial (TAM41, P53230); Phosphatidylglycerophosphatase GEP4, mitochondrial (GEP4, P38812); Protein UPS1, mitochondrial (UPS1, Q05776); Mitochondrial distribution and morphology protein 34 (MDM34, P53083); Phosphatidate cytidylyltransferase (CDS1, P38221); Mitochondrial distribution and morphology protein 35 (MDM35, O60200); Maintenance of mitochondrial morphology protein 1 (MMM1, P41800); Mitochondrial distribution and morphology protein 10 (MDM10, P18409); Mitochondrial distribution and morphology protein 12 (MDM12, Q92328); Cardiolipin synthase (CMP-forming) (CRD1, Q07560); lipase Cldp1 (CENPK1137D_3078, N1P9W4); transacylase Taz1p (CENPK1137D_1833, N1NWI7)

## Metabolites
(2E)-Hexadecenoyl-CoA; 1-MLCL(0:0/10:0/15:1(9Z)/15:1(9Z)); 1-palmitoylglycerol 3-phosphate; 2-MLCL(10:0/15:1(9Z)/15:1(9Z)/0:0); CDP-DG(10:0/15:1(9Z)); CDP-DG(15:1(9Z)/24:1(11Z)); CL(10:0/15:1(9Z)/15:1(9Z)/24:1(11Z)); Coenzyme A; Cytidine monophosphate; Cytidine triphosphate; Glycerol 3-phosphate; Glycerone phosphate; Hydrogen Ion; NADP; NADPH; PA(10:0/15:1(9Z)); PG(16:0/16:0); PGP(16:0/16:0); Palmityl-CoA; Phosphate; Pyrophosphate; Water

## References
PMID 8196651, PMID 7961476, PMID 15210723, PMID 7476212, PMID 8789261, PMID 9169874, PMID 11544256, PMID 8196765, PMID 24374639, PMID 7608137, PMID 1332308, PMID 8972579, PMID 8203164

Pathway: Cardiolipin Biosynthesis CL(10:0/15:1(9Z)/15:1(9Z)/24:1(11Z)) (SMP0004257, PW005055)